Organism: Saccharomyces cerevisiae
Category: Metabolite Pathway / Metabolic

## Description
The biosynthesis of cardiolipin (CL) begins in the endoplasmic reticulum. Glycerone phosphate interacts with an NADPH resulting in the release of NADP and glycerol 3-phosphate. Glycerol 3-phosphate reacts with glycerol-3-phosphate O-acyltransferase resulting in the release of 1-acyl-sn-glycerol 3-phosphate (lysophosphatidic acid or LysoPA). The resulting compound reacts with an acyl-CoA via lysophosphatidate acyltransferase, resulting in the release of a phosphatidic acid (PA or 1,2-diacyl-sn-glycerol 3-phosphate). Phosphatidic acid is transported to the mitochondrial outer membrane. Once in, it gets transported into the mitochondrial inner membrane. The phosphatidic acid reacts with cytidine triphosphate through a phosphatidate cytidyltransferase resulting in the release of a CDP-diacylglycerol (CDP-DG). The resulting compound reacts with a glycerol 3-phosphate through a CDP-diacylglycerol-glycerol-3-phosphate 3-phosphatidyltransferase resulting in the release of cytidine monophosphate and phosphatidylglycerophosphate (PGP). PGP reacts with phosphatidylglycerophosphatase GEP4 resulting in the release of phosphatidylglycerol (PG). PG reacts with a CDP-DG through a cardiolipin synthase resulting in the release of CL and cytidine monophosphate. Cardiolipin remodelling begins with the removal of an acyl chain to form 1-monolysocardiolipin (1-MLCL) via the lipase Cld1p. This is followed by the enzyme Taz1p transferring an acyl chain from a phospholipid (e.g. phosphatidylcholine) to reform cardiolipin.

## Proteins
Glycerol-3-phosphate O-acyltransferase 2 (GPT2, P36148); Glycerol-3-phosphate O-acyltransferase 1 (SCT1, P32784); acyl-CoA:lyso-phospholipid acyltransferase (ALE1, Q08548); Probable 1-acyl-sn-glycerol-3-phosphate acyltransferase (SLC1, P33333); Lipase 4 (TGL4, P36165); Lysophosphatidic acid:oleoyl-CoA acyltransferase 1 (LOA1, Q06508); Lipase 5 (TGL5, Q12043); CDP-diacylglycerol--glycerol-3-phosphate 3-phosphatidyltransferase (PGS1, P25578); Phosphatidate cytidylyltransferase, mitochondrial (TAM41, P53230); Phosphatidylglycerophosphatase GEP4, mitochondrial (GEP4, P38812); Protein UPS1, mitochondrial (UPS1, Q05776); Mitochondrial distribution and morphology protein 34 (MDM34, P53083); Phosphatidate cytidylyltransferase (CDS1, P38221); Mitochondrial distribution and morphology protein 35 (MDM35, O60200); Maintenance of mitochondrial morphology protein 1 (MMM1, P41800); Mitochondrial distribution and morphology protein 10 (MDM10, P18409); Mitochondrial distribution and morphology protein 12 (MDM12, Q92328); Cardiolipin synthase (CMP-forming) (CRD1, Q07560); lipase Cldp1 (CENPK1137D_3078, N1P9W4); transacylase Taz1p (CENPK1137D_1833, N1NWI7)

## Metabolites
(2E)-Hexadecenoyl-CoA; 1-MLCL(0:0/16:0/16:0/16:0); 1-palmitoylglycerol 3-phosphate; 2-MLCL(16:0/16:0/16:0/0:0); CDP-DG(14:1(11Z)/15:1(11Z)); CDP-DG(15:1(9Z)/16:1(11Z)); CL(14:1(11Z)/15:1(11Z)/15:1(9Z)/16:1(11Z)); Coenzyme A; Cytidine monophosphate; Cytidine triphosphate; Glycerol 3-phosphate; Glycerone phosphate; Hydrogen Ion; NADP; NADPH; PA(14:1(11Z)/15:1(11Z)); PG(16:0/16:0); PGP(16:0/16:0); Palmityl-CoA; Phosphate; Pyrophosphate; Water

## Steps
1. Hydrogen Ion + Glycerone phosphate + NADPH => NADP + Glycerol 3-phosphate
2. (2E)-Hexadecenoyl-CoA + Glycerol 3-phosphate => Coenzyme A + 1-palmitoylglycerol 3-phosphate; catalysed by Glycerol-3-phosphate O-acyltransferase (GPT2, SCT1)
3. Palmityl-CoA + 1-palmitoylglycerol 3-phosphate => Coenzyme A + PA(14:1(11Z)/15:1(11Z)); catalysed by oleoyl-CoA: lysophosphatidate acyltransferase (LOA1, ALE1, TGL4, SLC1, TGL5)
4. Transport: PA(14:1(11Z)/15:1(11Z)) [Mitochondrial Outer Membrane] => PA(14:1(11Z)/15:1(11Z)) [Inner Membrane]; transporter: Ups1/Mdm35p heterodimer (UPS1, MDM35)
5. Transport: PA(14:1(11Z)/15:1(11Z)) [Endoplasmic Reticulum] => PA(14:1(11Z)/15:1(11Z)) [Mitochondrial Outer Membrane]; transporter: ERMES COMPLEX (MMM1, MDM12, MDM10, MDM34)
6. PA(14:1(11Z)/15:1(11Z)) + Cytidine triphosphate + Hydrogen Ion => CDP-DG(14:1(11Z)/15:1(11Z)) + Pyrophosphate; catalysed by Phosphatidate cytidylyltransferase (CDS1, TAM41); EC 2.7.7.41
7. CDP-DG(14:1(11Z)/15:1(11Z)) + Glycerol 3-phosphate => Cytidine monophosphate + PGP(16:0/16:0) + Hydrogen Ion; catalysed by CDP-diacylglycerol--glycerol-3-phosphate 3-phosphatidyltransferase (PGS1); EC 2.7.8.5
8. Water + PGP(16:0/16:0) => PG(16:0/16:0) + Phosphate; catalysed by Phosphatidylglycerophosphatase GEP4, mitochondrial (GEP4); EC 3.1.3.27
9. PG(16:0/16:0) + CDP-DG(15:1(9Z)/16:1(11Z)) => Cytidine monophosphate + CL(14:1(11Z)/15:1(11Z)/15:1(9Z)/16:1(11Z)) + Hydrogen Ion; catalysed by Cardiolipin synthase (CMP-forming) (CRD1); EC 2.7.8.41
10. CL(14:1(11Z)/15:1(11Z)/15:1(9Z)/16:1(11Z)) => CL(14:1(11Z)/15:1(11Z)/15:1(9Z)/16:1(11Z)) (the change is not specified)
11. CL(14:1(11Z)/15:1(11Z)/15:1(9Z)/16:1(11Z)) => 1-MLCL(0:0/16:0/16:0/16:0); catalysed by lipase Cldp1 (CENPK1137D_3078)
12. 1-MLCL(0:0/16:0/16:0/16:0) => 2-MLCL(16:0/16:0/16:0/0:0)
13. 2-MLCL(16:0/16:0/16:0/0:0) => 2-MLCL(16:0/16:0/16:0/0:0) (the change is not specified)
14. 2-MLCL(16:0/16:0/16:0/0:0) => CL(14:1(11Z)/15:1(11Z)/15:1(9Z)/16:1(11Z)); catalysed by transacylase Taz1p (CENPK1137D_1833)

## References
PMID 8196651, PMID 7961476, PMID 15210723, PMID 7476212, PMID 8789261, PMID 9169874, PMID 11544256, PMID 8196765, PMID 24374639, PMID 7608137, PMID 1332308, PMID 8972579, PMID 8203164

Pathway: Cardiolipin Biosynthesis CL(14:1(11Z)/15:1(11Z)/15:1(9Z)/16:1(11Z)) (SMP0008957, PW009815)